One subsystem of SRR9220350.asm1 (Gibbons-Lab/2021_microbiome_course_data), a genome-scale metabolic model of an organism or community that the file does not name: 222 reactions and 252 genes (part 2 of 2).
The model file names no subsystems; reactions are grouped by the subsystem or pathway that their identifiers have in BiGG, VMH, KEGG or MetaCyc, so a group may be only a fragment of its pathway.

- H+ [extracellular space] + L-Leucine [extracellular space] => H+ [cytosol] + L-Leucine [cytosol]. L leucine reversible transport via proton symport, encoded by k141_44_27 or k141_45_33.
- H+ [extracellular space] + Lipoate [extracellular space] => H+ [cytosol] + Lipoate [cytosol]. Lipoate transport via proton symport, encoded by k141_82_43.
- ATP [cytosol] + H2O [cytosol] + Laminaribiose [extracellular space] => ADP [cytosol] + H+ [cytosol] + Laminaribiose [cytosol] + Phosphate [cytosol]. Laminoribiose transport via ABC-transporter, encoded by (k141_13_17 and k141_198_58) or (k141_168_22 and k141_168_23 and k141_168_24).
- ATP [cytosol] + H2O [cytosol] + Lysine-glutamine-glycine tripeptide [extracellular space] => ADP [cytosol] + H+ [cytosol] + Lysine-glutamine-glycine tripeptide [cytosol] + Phosphate [cytosol]. Tripeptide transport, encoded by k141_42_32.
- H+ [extracellular space] + L-Lysine [cytosol] => H+ [cytosol] + L-Lysine [extracellular space]. L lysine transport out via proton antiport reversible, encoded by k141_140_10 or k141_143_61.
- ATP [cytosol] + H2O [cytosol] + Maltoheptaose [extracellular space] => ADP [cytosol] + H+ [cytosol] + Maltoheptaose [cytosol] + Phosphate [cytosol]. MALTHPabc, encoded by k141_198_33 and k141_198_39.
- ATP [cytosol] + H2O [cytosol] + Maltohexaose [extracellular space] => ADP [cytosol] + H+ [cytosol] + Maltohexaose [cytosol] + Phosphate [cytosol]. Maltohexaose transport via ABC system, encoded by k141_168_22 and k141_168_23 and k141_198_33.
- ATP [cytosol] + H2O [cytosol] + Maltotriose [extracellular space] => ADP [cytosol] + H+ [cytosol] + Maltotriose [cytosol] + Phosphate [cytosol]. Maltotriose transport via ABC system (EC 3.6.3), encoded by (k141_168_22 and k141_168_24) or (k141_168_22 and k141_168_23 and k141_168_24) or (k141_168_22 and k141_168_23 and k141_198_33).
- ATP [cytosol] + H2O [cytosol] + Maltose [extracellular space] => ADP [cytosol] + H+ [cytosol] + Maltose [cytosol] + Phosphate [cytosol]. Maltose transport via ABC system (EC 3.6.3.19), encoded by k141_168_22 or k141_198_33 or k141_198_39 or (k141_14_22 and k141_168_23) or (k141_168_22 and k141_168_23) or (k141_168_22 and k141_168_24) or (k141_198_33 and k141_198_39) or (k141_14_21 and k141_14_23 and k141_168_22) or (k141_168_22 and k141_168_23 and k141_168_24).
- Maltose [extracellular space] + Phosphoenolpyruvate [cytosol] => Maltose 6'-phosphate [cytosol] + Pyruvate [cytosol]. Maltose transport via PEP:Pyr PTS, encoded by (k141_202_89 and k141_54_2) or (k141_42_46 and k141_54_1) or (k141_13_138 and k141_42_46 and k141_54_2).
- H+ [extracellular space] + L-Malate [extracellular space] => H+ [cytosol] + L-Malate [cytosol]. L malate reversible transport via proton symport, encoded by k141_212_69 or k141_220_4 or k141_46_5 or k141_61_21.
- L-Malate [extracellular space] + Sodium [extracellular space] => L-Malate [cytosol] + Sodium [cytosol]. Namalate symporter, encoded by k141_46_5.
- L-Malate [extracellular space] + Sodium [extracellular space] => L-Malate [periplasm] + Sodium [periplasm]. Na+/malate symporter, encoded by k141_61_21.
- D-Mannose [extracellular space] + Phosphoenolpyruvate [cytosol] => D-Mannose 6-phosphate [cytosol] + Pyruvate [cytosol]. D-mannose transport via PEP:Pyr PTS, encoded by (k141_114_107 and k141_54_2) or (k141_143_84 and k141_188_12) or (k141_147_18 and k141_147_19) or (k141_188_14 and k141_88_143) or (k141_54_2 and k141_88_143) or (k141_54_2 and k141_88_144) or (k141_54_2 and k141_88_145) or (k141_114_107 and k141_13_138 and k141_54_2) or (k141_143_82 and k141_143_83 and k141_143_84) or (k141_143_82 and k141_143_83 and k141_188_15) or (k141_147_18 and k141_147_19 and k141_53_13) or (k141_188_14 and k141_88_143 and k141_88_145).
- ATP [cytosol] + H2O [cytosol] + Melibiose [extracellular space] => ADP [cytosol] + H+ [cytosol] + Melibiose [cytosol] + Phosphate [cytosol]. Melibiose transport via ABC system (import), encoded by k141_168_22 and k141_168_23 and k141_168_24.
- ATP [cytosol] + H2O [cytosol] + D-Methionine [extracellular space] => ADP [cytosol] + H+ [cytosol] + D-Methionine [cytosol] + Phosphate [cytosol]. D-methionine transport via ABC system, encoded by (k141_227_2 and k141_227_3) or (k141_114_75 and k141_51_38 and k141_88_49) or (k141_202_66 and k141_227_2 and k141_227_3) or (k141_227_2 and k141_227_3 and k141_227_4).
- ATP [cytosol] + H2O [cytosol] + L-Methionine Sulfoxide [extracellular space] => ADP [cytosol] + H+ [cytosol] + L-Methionine Sulfoxide [cytosol] + Phosphate [cytosol]. L-Methionine S-oxide transport via ABC system, encoded by k141_227_3 or (k141_227_3 and k141_227_4).
- ATP [cytosol] + H2O [cytosol] + L-methionine-R-sulfoxide [extracellular space] => ADP [cytosol] + H+ [cytosol] + L-methionine-R-sulfoxide [cytosol] + Phosphate [cytosol]. L-Methionine R-oxide transport via ABC system, encoded by k141_227_3 or (k141_227_3 and k141_227_4).
- ATP [cytosol] + H2O [cytosol] + L methionine R oxide [extracellular space] => ADP [cytosol] + H+ [cytosol] + L methionine R oxide [cytosol] + Phosphate [cytosol]. L methionine R oxide transport via ABC system, encoded by (k141_114_75 and k141_51_38 and k141_88_49) or (k141_227_2 and k141_227_3 and k141_227_4).
- ATP [cytosol] + H2O [cytosol] + L Methionine S oxide [extracellular space] => ADP [cytosol] + H+ [cytosol] + L Methionine S oxide [cytosol] + Phosphate [cytosol]. L methionine S oxide transport via ABC system, encoded by (k141_114_75 and k141_51_38 and k141_88_49) or (k141_227_2 and k141_227_3 and k141_227_4).
- ATP [cytosol] + H2O [cytosol] + L-Methionine [extracellular space] => ADP [cytosol] + H+ [cytosol] + L-Methionine [cytosol] + Phosphate [cytosol]. L-methionine transport via ABC system, encoded by k141_100_5 or k141_15_41 or k141_227_3 or k141_88_49 or k141_88_50 or (k141_227_2 and k141_227_3) or (k141_227_3 and k141_227_4) or (k141_114_75 and k141_51_38 and k141_88_49) or (k141_202_66 and k141_227_2 and k141_227_3) or (k141_227_2 and k141_227_3 and k141_227_4).
- D-Mannitol [extracellular space] + Phosphoenolpyruvate [cytosol] => D-Mannitol 1-phosphate [cytosol] + Pyruvate [cytosol]. Mannitol transport via PEP:Pyr PTS, encoded by (k141_114_105 and k141_202_5) or (k141_202_5 and k141_54_2) or (k141_114_105 and k141_202_5 and k141_54_2).
- ATP [cytosol] + H2O [cytosol] + Methanesulfonate [extracellular space] => ADP [cytosol] + H+ [cytosol] + Methanesulfonate [cytosol] + Phosphate [cytosol]. Methanesulfonate transport via ABC system, encoded by k141_103_6 and k141_15_26.
- 4 H+ [cytosol] + Sodium [cytosol] + NADH [cytosol] + Ubiquinone-8 [cytosol] => 3 H+ [periplasm] + Sodium [periplasm] + NAD+ [cytosol] + Ubiquinol-8 [cytosol]. NADH: quinone oxidoreductas, NQR-type, encoded by k141_42_35.
- 2 H+ [extracellular space] + Sodium [cytosol] => 2 H+ [cytosol] + Sodium [extracellular space]. Sodium proton antiporter (H:NA is 2), encoded by k141_45_13 or k141_51_8.
- H+ [extracellular space] + Nitrate [extracellular space] => H+ [cytosol] + Nitrate [cytosol]. Nitrate transport in via proton symport, encoded by k141_13_36 or k141_146_11.
- H+ [periplasm] + Octadecanoate (n-C18:0) [periplasm] => H+ [cytosol] + Octadecanoate (n-C18:0) [cytosol]. Octadecanoate transport via proton symport, encoded by k141_51_76.
- H+ [periplasm] + Octadecenoate (n-C18:1) [periplasm] => H+ [cytosol] + Octadecenoate (n-C18:1) [cytosol]. Octadecenoate transport via proton symport, encoded by k141_51_76.
- H+ [extracellular space] + L-Phenylalanine [extracellular space] => H+ [cytosol] + L-Phenylalanine [cytosol]. L phenylalanine reversible transport via proton symport, encoded by k141_220_80 or k141_35_28.
- ATP [cytosol] + H2O [cytosol] + Phosphate [extracellular space] => ADP [cytosol] + H+ [cytosol] + 2 Phosphate [cytosol]. Phosphate transport via ABC system (EC 3.6.3.27), encoded by k141_200_2 or k141_200_3 or k141_200_4 or k141_46_77 or (k141_100_6 and k141_200_4) or (k141_200_2 and k141_200_4) or (k141_200_3 and k141_200_4) or (k141_200_2 and k141_200_3 and k141_200_4).
- 3 Sodium [extracellular space] + Phosphate [extracellular space] => 3 Sodium [cytosol] + Phosphate [cytosol]. Phosphate transport in/out via three Na+ symporter, encoded by k141_82_14.
- ATP [cytosol] + H2O [cytosol] + Diphosphate [extracellular space] => ADP [cytosol] + H+ [cytosol] + Phosphate [cytosol] + Diphosphate [cytosol]. Diphosphate transport in via ABC system, encoded by k141_200_4.
- H+ [extracellular space] + Diphosphate [extracellular space] => H+ [cytosol] + Diphosphate [cytosol]. Diphosphate transporter,, encoded by k141_46_77.
- ATP [cytosol] + H2O [cytosol] + Proline-histidine-glutamine tripeptide [extracellular space] => ADP [cytosol] + H+ [cytosol] + Phosphate [cytosol] + Proline-histidine-glutamine tripeptide [cytosol]. Tripeptide Opp3 transport, encoded by k141_100_25 and k141_13_14 and k141_13_15 and k141_13_16 and k141_13_17.
- ATP [cytosol] + H2O [cytosol] + L-Proline [extracellular space] => ADP [cytosol] + H+ [cytosol] + Phosphate [cytosol] + L-Proline [cytosol]. L-proline transport via ABC system, encoded by k141_100_5 or k141_114_144 or k141_15_41 or k141_44_115 or k141_88_49 or k141_88_50 or (k141_102_48 and k141_102_49) or (k141_114_144 and k141_114_145).
- ATP [cytosol] + H2O [cytosol] + Putrescine [extracellular space] => ADP [cytosol] + H+ [cytosol] + Phosphate [cytosol] + Putrescine [cytosol]. Putrescine transport via ABC system (EC 3.6.3.31), encoded by k141_13_113 or k141_71_53 or k141_85_6 or (k141_13_113 and k141_13_115 and k141_13_116) or (k141_13_113 and k141_13_114 and k141_13_115 and k141_71_54) or (k141_13_113 and k141_13_115 and k141_13_116 and k141_71_52) or (k141_13_116 and k141_71_51 and k141_71_52 and k141_71_53).
- Agmatine [periplasm] + Putrescine [cytosol] <=> Agmatine [cytosol] + Putrescine [periplasm]. Agmatine/putrescine antiporter (periplasm), encoded by k141_160_7.
- H+ [extracellular space] + Riboflavin C17H20N4O6 [extracellular space] => H+ [cytosol] + Riboflavin C17H20N4O6 [cytosol]. Riboflavin transport in via proton symport, encoded by k141_143_69.
- ATP [cytosol] + H2O [cytosol] + L-Rhamnose [extracellular space] => ADP [cytosol] + H+ [cytosol] + Phosphate [cytosol] + L-Rhamnose [cytosol]. L-rhamnose transport (ATP-dependent), encoded by k141_13_15 and k141_212_55 and k141_212_56.
- Phosphoenolpyruvate [cytosol] + Salicin [extracellular space] => Pyruvate [cytosol] + Salicin 6-phosphate [cytosol]. Salicin transport via PEP:Pyr PTS, encoded by k141_54_2 or (k141_200_7 and k141_54_2).
- Salicylate [extracellular space] <=> Salicylate [cytosol]. SALCt, no gene assigned.
- ATP [cytosol] + H2O [cytosol] + Serine-glutamine-glycine tripeptide [extracellular space] => ADP [cytosol] + H+ [cytosol] + Phosphate [cytosol] + Serine-glutamine-glycine tripeptide [cytosol]. Tripeptide transport, encoded by k141_42_32 or (k141_100_25 and k141_13_14 and k141_13_15 and k141_13_16 and k141_13_17).
- ATP [cytosol] + H2O [cytosol] + L-Serine [periplasm] => ADP [cytosol] + H+ [cytosol] + Phosphate [cytosol] + L-Serine [cytosol]. L-serine transport via ABC system (periplasm), encoded by k141_14_25 and k141_14_26 and k141_14_27.
- H+ [extracellular space] + L-Serine [extracellular space] => H+ [cytosol] + L-Serine [cytosol]. L serine reversible transport via proton symport, encoded by k141_114_118 or k141_170_32 or k141_220_80 or k141_230_19.
- H+ [extracellular space] + Shikimate [extracellular space] => H+ [cytosol] + Shikimate [cytosol]. SKMt2, encoded by k141_212_74.
- ATP [cytosol] + H2O [cytosol] + Iron bound extracellular staphyloferrin A [extracellular space] => ADP [cytosol] + Fe2+ [cytosol] + H+ [cytosol] + Phosphate [cytosol] + Staphyloferrin A [cytosol]. Siderophore Mediated Iron Acquisition: Staphyloferrin B transport via ABC, encoded by k141_190_7 and k141_78_6 and k141_78_7 and k141_78_8.
- ATP [cytosol] + H2O [cytosol] + Staphyloferrin A [cytosol] => ADP [cytosol] + H+ [cytosol] + Phosphate [cytosol] + Staphyloferrin A [extracellular space]. Siderophore Mediated Iron Acquisition: Staphyloferrin A export, encoded by k141_190_7 and k141_190_8 and k141_190_9.
- H+ [extracellular space] + Sulfate [extracellular space] => H+ [cytosol] + Sulfate [cytosol]. Sulfate transport in via proton symport, encoded by k141_13_55.
- ATP [cytosol] + H2O [cytosol] + Spermidine [extracellular space] => ADP [cytosol] + H+ [cytosol] + Phosphate [cytosol] + Spermidine [cytosol]. Spermidine transport via ABC system (EC 3.6.3.31), encoded by k141_13_113 or k141_13_115 or (k141_13_113 and k141_13_115 and k141_13_116) or (k141_13_113 and k141_13_114 and k141_13_115 and k141_71_54) or (k141_13_113 and k141_13_115 and k141_13_116 and k141_71_52) or (k141_13_116 and k141_71_51 and k141_71_52 and k141_71_53).
- ATP [cytosol] + H2O [cytosol] + Sucrose [periplasm] => ADP [cytosol] + H+ [cytosol] + Phosphate [cytosol] + Sucrose [cytosol]. Sucrose ABC transporter (periplasm), encoded by k141_168_23 and k141_198_33.
- Phosphoenolpyruvate [cytosol] + Sucrose [extracellular space] => Pyruvate [cytosol] + Sucrose 6-phosphate [cytosol]. Sucrose transport via PEP:Pyr PTS, encoded by k141_200_7 or k141_54_2 or (k141_200_7 and k141_54_2) or (k141_220_107 and k141_54_2) or (k141_34_12 and k141_54_2).
- ATP [cytosol] + H2O [cytosol] + Sulfoacetate [extracellular space] => ADP [cytosol] + H+ [cytosol] + Phosphate [cytosol] + Sulfoacetate [cytosol]. Sulfoacetate transport via ABC system, encoded by k141_103_6 and k141_15_26.
- ATP [cytosol] + H2O [cytosol] + Sulfate [extracellular space] => ADP [cytosol] + H+ [cytosol] + Phosphate [cytosol] + Sulfate [cytosol]. Sulfate transport via ABC system (EC 3.6.3.25), encoded by k141_34_5 or (k141_34_6 and k141_35_71) or (k141_34_6 and k141_61_16) or (k141_35_71 and k141_61_15) or (k141_61_15 and k141_61_16) or (k141_147_51 and k141_34_5 and k141_34_6 and k141_34_7).
- Sulfur [extracellular space] <=> Sulfur [cytosol]. Sulfur diffusion, spontaneous (no gene).
- ATP [cytosol] + H2O [cytosol] + Taurine [extracellular space] => ADP [cytosol] + H+ [cytosol] + Phosphate [cytosol] + Taurine [cytosol]. Taurine transport via ABC system (EC 3.6.3.36), encoded by k141_103_5 or k141_103_6 or k141_103_8 or (k141_103_6 and k141_15_26) or (k141_15_25 and k141_15_26 and k141_15_28).
- H+ [extracellular space] + Thymidine [extracellular space] => H+ [cytosol] + Thymidine [cytosol]. Thymidine transport in via proton symport, encoded by k141_114_110 or k141_114_113 or k141_51_106.
- ATP [cytosol] + H2O [cytosol] + Thiamin [extracellular space] => ADP [cytosol] + H+ [cytosol] + Phosphate [cytosol] + Thiamin [cytosol]. Thiamine transport via ABC system, encoded by k141_100_16.
- H+ [extracellular space] + L-Threonine [extracellular space] => H+ [cytosol] + L-Threonine [cytosol]. L threonine reversible transport via proton symport, encoded by k141_220_80.
- ATP [cytosol] + H2O [cytosol] + Trehalose [extracellular space] => ADP [cytosol] + H+ [cytosol] + Phosphate [cytosol] + Trehalose [cytosol]. Trehalose  transport via ABC system, encoded by (k141_168_22 and k141_168_24) or (k141_198_33 and k141_198_39).
- Phosphoenolpyruvate [cytosol] + Trehalose [extracellular space] => Pyruvate [cytosol] + Alpha,alpha'-Trehalose 6-phosphate [cytosol]. Trehalose transport via PEP:Pyr PTS (EC 2.7.1.69), encoded by (k141_13_138 and k141_42_46) or (k141_200_7 and k141_54_2) or (k141_220_107 and k141_54_2).
- H+ [extracellular space] + L-Tryptophan [extracellular space] => H+ [cytosol] + L-Tryptophan [cytosol]. L tryptophan reversible transport via proton symport, encoded by k141_220_80 or k141_35_28.
- H+ [extracellular space] + Thiosulfate [extracellular space] => H+ [cytosol] + Thiosulfate [cytosol]. Thiosulfate permease, encoded by k141_233_12.
- ATP [cytosol] + H2O [cytosol] + Thiosulfate [extracellular space] => ADP [cytosol] + H+ [cytosol] + Phosphate [cytosol] + Thiosulfate [cytosol]. Thiosulfate transport via ABC system (EC 3.6.3.25), encoded by (k141_34_6 and k141_35_71) or (k141_34_6 and k141_61_16) or (k141_35_71 and k141_61_15) or (k141_61_15 and k141_61_16) or (k141_147_51 and k141_34_5 and k141_34_6 and k141_34_7).
- H+ [periplasm] + Tetradecanoate (n-C14:0) [periplasm] => H+ [cytosol] + Tetradecanoate (n-C14:0) [cytosol]. Tetradecanoate transport via proton symport, encoded by k141_51_77.
- H+ [extracellular space] + Tetracycline [cytosol] => H+ [cytosol] + Tetracycline [extracellular space]. Tetracyline/H+ Antiport, encoded by k141_13_187.
- H+ [extracellular space] + L-Tyrosine [extracellular space] => H+ [cytosol] + L-Tyrosine [cytosol]. L tyrosine reversible transport via proton symport, encoded by k141_220_80 or k141_35_28.
- H+ [extracellular space] + Urate [extracellular space] => H+ [cytosol] + Urate [cytosol]. Urate permease, encoded by k141_143_24.
- H+ [extracellular space] + Uracil [extracellular space] => H+ [cytosol] + Uracil [cytosol]. Uracil transport in via proton symport, encoded by k141_143_24 or k141_146_16 or k141_160_94 or k141_60_71.
- ATP [cytosol] + H2O [cytosol] + L-Valine [extracellular space] => ADP [cytosol] + H+ [cytosol] + Phosphate [cytosol] + L-Valine [cytosol]. L-valine transport via ABC system, encoded by k141_100_5 or k141_15_41 or k141_88_49 or k141_88_50 or (k141_14_25 and k141_14_26 and k141_14_27 and k141_14_28).
- H+ [extracellular space] + L-Valine [extracellular space] => H+ [cytosol] + L-Valine [cytosol]. L valine reversible transport via proton symport, encoded by k141_44_27 or k141_45_33.
- H+ [extracellular space] + Xanthine [extracellular space] => H+ [cytosol] + Xanthine [cytosol]. Xanthine transport in via proton symport, encoded by k141_143_19 or k141_143_24 or k141_202_60.
- ATP [cytosol] + H2O [cytosol] + Xylotriose [extracellular space] => ADP [cytosol] + H+ [cytosol] + Phosphate [cytosol] + Xylotriose [cytosol]. Xylotriose ABC transport, encoded by k141_198_58.
- ATP [cytosol] + H2O [cytosol] + Xylan (4 backbone units, 1 glcur side chain) [extracellular space] => ADP [cytosol] + H+ [cytosol] + Phosphate [cytosol] + Xylan (4 backbone units, 1 glcur side chain) [cytosol]. Oligo-xylan ABC transport, encoded by k141_198_58 or (k141_114_95 and k141_13_15 and k141_198_57 and k141_212_55 and k141_212_56).
- ATP [cytosol] + H2O [cytosol] + Xylobiose [extracellular space] => ADP [cytosol] + H+ [cytosol] + Phosphate [cytosol] + Xylobiose [cytosol]. Xylobiose ABC transport, encoded by k141_198_58.
- ATP [cytosol] + H2O [cytosol] + D-Xylose [extracellular space] => ADP [cytosol] + H+ [cytosol] + Phosphate [cytosol] + D-Xylose [cytosol]. D-xylose transport via ABC system, encoded by k141_198_58 or (k141_93_3 and k141_93_4) or (k141_114_95 and k141_13_15 and k141_198_57 and k141_212_55 and k141_212_56).
- H+ [extracellular space] + D-Xylose [extracellular space] => H+ [cytosol] + D-Xylose [cytosol]. D-xylose transport in via proton symport, encoded by k141_143_92 or k141_168_21.
- Folate [extracellular space] => Folate [cytosol]. Facilitated diffusion, encoded by k141_143_69.
- R Acetoin [extracellular space] + ATP [cytosol] + H2O [cytosol] => R Acetoin [cytosol] + ADP [cytosol] + H+ [cytosol] + Phosphate [cytosol]. Acetoin transport via ABC system, encoded by k141_13_122 or (k141_13_122 and k141_40_12).
- R Acetoin [cytosol] + ATP [cytosol] + H2O [cytosol] => R Acetoin [extracellular space] + ADP [cytosol] + H+ [cytosol] + Phosphate [cytosol]. Acetoin efflux  via ABC system, encoded by k141_13_122 and k141_40_12.
- L-Arginine [extracellular space] + L Ornithine [cytosol] <=> L-Arginine [cytosol] + L Ornithine [extracellular space]. Arginineornithine antiporter, encoded by k141_37_2.
- H+ [extracellular space] + L Ornithine [extracellular space] => H+ [cytosol] + L Ornithine [cytosol]. Ornithine transport in via proton symport, encoded by k141_37_2.
- Cadmium [cytosol] + H+ [extracellular space] + Potassium [extracellular space] => Cadmium [extracellular space] + H+ [cytosol] + Potassium [cytosol]. Cadminum transport out via antiport, encoded by k141_61_3.
- Potassium [extracellular space] <=> Potassium [cytosol]. Potassium transport via uniport (facilitated diffusion), encoded by k141_13_9 or k141_217_11.
- Potassium [cytosol] + Sodium [extracellular space] => Potassium [extracellular space] + Sodium [cytosol]. NAKtr, encoded by k141_44_103.
- ATP [cytosol] + H2O [cytosol] + Potassium [extracellular space] => ADP [cytosol] + H+ [cytosol] + Potassium [cytosol] + Phosphate [cytosol]. Potassium ABC transporter (EC 3.6.3.10, 3.6.3.12), encoded by k141_190_109 or k141_190_110 or (k141_190_109 and k141_190_110) or (k141_190_108 and k141_190_109 and k141_190_110).
- Potassium [cytosol] + Ammonium [extracellular space] => Potassium [extracellular space] + Ammonium [cytosol]. Ammonium transport out via K+ antiport, encoded by k141_44_77.
- H+ [extracellular space] + Potassium [extracellular space] + Zinc [cytosol] => H+ [cytosol] + Potassium [cytosol] + Zinc [extracellular space]. Zinc transport out via antiport, encoded by k141_61_3.
- ATP [cytosol] + H2O [cytosol] + Zinc [extracellular space] => ADP [cytosol] + H+ [cytosol] + Phosphate [cytosol] + Zinc [cytosol]. Zinc transport via ABC system (EC 3.6.3.5), encoded by k141_149_25 or k141_14_40 or k141_88_103 or (k141_149_27 and k141_88_103) or (k141_225_8 and k141_88_103) or (k141_88_102 and k141_88_103) or (k141_149_27 and k141_88_103 and k141_88_104) or (k141_14_47 and k141_14_48 and k141_14_49 and k141_14_50 and k141_39_8).
- ATP [cytosol] + Choline [extracellular space] + H2O [cytosol] => ADP [cytosol] + Choline [cytosol] + H+ [cytosol] + Phosphate [cytosol]. Choline transport via ABC system, encoded by k141_114_144 or (k141_114_142 and k141_114_144) or (k141_114_143 and k141_114_144) or (k141_114_144 and k141_114_145).
- ATP [cytosol] + Choline [cytosol] + H2O [cytosol] => ADP [cytosol] + Choline [extracellular space] + H+ [cytosol] + Phosphate [cytosol]. T00114b, encoded by k141_114_144.
- Co2+ [cytosol] <=> Co2+ [extracellular space]. Cobalt (Co+2) transport via diffusion (extracellular to cytoplasm), encoded by k141_140_2 or k141_147_53.
- ATP [cytosol] + Co2+ [extracellular space] + H2O [cytosol] => ADP [cytosol] + Co2+ [cytosol] + H+ [cytosol] + Phosphate [cytosol]. Cobalt transport via ABC system, encoded by k141_100_16 or k141_114_64 or k141_143_69 or (k141_14_47 and k141_14_48 and k141_14_49 and k141_14_50 and k141_39_8).
- ATP [cytosol] + Copper [extracellular space] + H2O [cytosol] => ADP [cytosol] + Copper [cytosol] + H+ [cytosol] + Phosphate [cytosol]. Copper transport via ABC system (EC 3.6.3.4), encoded by k141_44_109.
- ATP [cytosol] + Copper [cytosol] + H2O [cytosol] => ADP [cytosol] + Copper [extracellular space] + H+ [cytosol] + Phosphate [cytosol]. Copper export via ATPase (EC 3.6.3.4), encoded by k141_44_109.
- L-Lactate [extracellular space] <=> L-Lactate [cytosol]. LACLt2, encoded by k141_202_10.
- H+ [extracellular space] + L-Lactate [cytosol] => H+ [cytosol] + L-Lactate [extracellular space]. L LACt3, encoded by k141_99_19.
- ATP [cytosol] + H2O [cytosol] + Magnesium [extracellular space] => ADP [cytosol] + H+ [cytosol] + Magnesium [cytosol] + Phosphate [cytosol]. Magnesium transport via ABC system (EC 3.6.3.2), encoded by k141_220_109.
- Magnesium [cytosol] <=> Magnesium [extracellular space]. Magnesium transport in/out via permease (no H+), encoded by k141_140_2 or k141_147_53 or k141_92_11.
- ATP [cytosol] + H2O [cytosol] + Manganese [extracellular space] => ADP [cytosol] + H+ [cytosol] + Manganese [cytosol] + Phosphate [cytosol]. Manganese transport via ABC system (EC 3.6.3.35), encoded by k141_168_52 or k141_88_103 or (k141_149_25 and k141_149_26) or (k141_149_24 and k141_149_26 and k141_88_103) or (k141_149_24 and k141_149_27 and k141_61_11).
- ATP [cytosol] + H2O [cytosol] + Manganese [cytosol] => ADP [cytosol] + H+ [cytosol] + Manganese [extracellular space] + Phosphate [cytosol]. T0034b (EC 3.6.3.35), encoded by k141_88_102.
- H+ [extracellular space] + Manganese [extracellular space] => H+ [cytosol] + Manganese [cytosol]. Manganese transport in via proton symport, encoded by k141_51_105.
- 2 H+ [extracellular space] + Manganese [cytosol] => 2 H+ [cytosol] + Manganese [extracellular space]. Mn2t, encoded by k141_51_105.
- ATP [cytosol] + H2O [cytosol] + Molybdate [extracellular space] => ADP [cytosol] + H+ [cytosol] + Molybdate [cytosol] + Phosphate [cytosol]. Molybdate transport via ABC system (EC 3.6.3.29), encoded by k141_61_15 or k141_61_16 or (k141_130_38 and k141_61_15) or (k141_34_6 and k141_35_71) or (k141_34_6 and k141_61_16) or (k141_35_71 and k141_61_15) or (k141_61_14 and k141_61_15) or (k141_61_15 and k141_61_16) or (k141_61_14 and k141_61_15 and k141_61_16).
- ATP [cytosol] + H2O [cytosol] + Molybdate [cytosol] => ADP [cytosol] + H+ [cytosol] + Molybdate [extracellular space] + Phosphate [cytosol]. T06232b (EC 3.6.3.29), encoded by k141_130_38 and k141_61_15.
- ATP [cytosol] + H2O [cytosol] + Nickel [extracellular space] => ADP [cytosol] + H+ [cytosol] + Nickel [cytosol] + Phosphate [cytosol]. Nickel transport via ABC system (EC 3.6.3.24), encoded by k141_227_2 or (k141_114_95 and k141_14_49 and k141_198_57) or (k141_100_27 and k141_14_47 and k141_14_49 and k141_14_50) or (k141_14_47 and k141_14_48 and k141_14_49 and k141_14_50 and k141_39_8).
- Nickel [cytosol] <=> Nickel [extracellular space]. Nickel transport in/out via permease(noH+), encoded by k141_140_2.
- H+ [extracellular space] + Nitrite [extracellular space] => H+ [cytosol] + Nitrite [cytosol]. Nitrite transport in via proton symport, reversible, encoded by k141_13_36 or k141_146_11 or k141_45_30.
- H+ [extracellular space] + Nitrite [cytosol] => H+ [cytosol] + Nitrite [extracellular space]. Nitrite transport out via proton antiport, encoded by k141_45_30.
- ATP [cytosol] + H2O [cytosol] + D-Ribose [extracellular space] => ADP [cytosol] + H+ [cytosol] + Phosphate [cytosol] + D-Ribose [cytosol]. D-ribose transport via ABC system (EC 3.6.3.17), encoded by k141_198_39 or (k141_114_125 and k141_93_4) or (k141_198_33 and k141_198_39) or (k141_14_21 and k141_14_23 and k141_168_22) or (k141_168_83 and k141_212_29 and k141_93_4) or (k141_93_3 and k141_93_4 and k141_93_5) or (k141_93_2 and k141_93_3 and k141_93_4 and k141_93_5).
- ATP [cytosol] + H2O [cytosol] + D-Ribose [cytosol] => ADP [cytosol] + H+ [cytosol] + Phosphate [cytosol] + D-Ribose [extracellular space]. D ribose transport out via ABC system, encoded by k141_93_2 and k141_93_3 and k141_93_4 and k141_93_5.

Subsystem: Transport